Lactobacillus plantarum strain 5-2 (Tjmoutinho/Lactobacillus): D-Glutamine and D-glutamate metabolism
Organism: Lactiplantibacillus plantarum
3 reactions and 3 genes.
The model file names no subsystems; reactions are grouped by the subsystem or pathway that their identifiers have in BiGG, VMH, KEGG or MetaCyc, so a group may be only a fragment of its pathway.

- L-Glutamate <=> D-Glutamate in the cytosol. glutamate racemase (EC 5.1.1.3), encoded by 1590_._152_._peg_._1998 or 1590_._152_._peg_._1922.
- ATP + D-Glutamate + UDP-N-acetylmuramoyl-L-alanine => ADP + Phosphate + H+ + UDP-N-acetylmuramoyl-L-alanyl-D-glutamate in the cytosol. UDP-N-acetylmuramoyl-L-alanine:D-glutamate ligase(ADP-forming) (EC 6.3.2.9), encoded by 1590_._152_._peg_._1932.
- ATP + L-Alanine + UDP-MurNAc => ADP + Phosphate + H+ + UDP-N-acetylmuramoyl-L-alanine in the cytosol. UDP-N-acetylmuramate:L-alanine ligase (ADP-forming) (EC 6.3.2.8), no gene assigned.

Genes: 1590_._152_._peg_._1932, 1590_._152_._peg_._1998, 1590_._152_._peg_._1922